One subsystem of Pseudomonas_SEED_model (Devlin-Moyer/macaw), a genome-scale metabolic model of Pseudomonas putida KT2440: 5 reactions and 7 genes.
The model file names no subsystems; reactions are grouped by the subsystem or pathway that their identifiers have in BiGG, VMH, KEGG or MetaCyc, so a group may be only a fragment of its pathway.

1. AMP sulfite acceptor oxidoreductase adenosine 5 phosphosulfate forming, EC 1.8.99.2
   APS + FADH2 → FAD + AMP + 2 H+ + Sulfite  (cytosol_0)
   Genes: PP_0205 and PP_0206

2. thiosulfate:cyanide sulfurtranserase, EC 2.8.1.1
   HCN + H2S2O3 ⇌ H+ + Sulfite + Thiocyanate  (cytosol_0)
   Genes: PP_0398

3. hydrogen-sulfide:NADP+ oxidoreductase, EC 1.8.1.2, 1.8.2.2
   3 H2O + 3 NADP + H2S ⇌ 3 NADPH + 3 H+ + Sulfite  (cytosol_0)
   Genes: PP_2371 and unknown gene

4. adenosine 3 5 bisphosphate sulfite oxidized thioredoxin oxidoreductase 3 phosphoadenosine 5 phosphosulfate forming, EC 1.8.4.8
   3-phosphoadenylylsulfate + trdrd → Adenosine 3-5-bisphosphate + H+ + Sulfite + trdox  (cytosol_0)
   Genes: PP_2328 and unknown gene

5. FMNH2-dependent monooxygenase (methanesulfonate), EC 1.14.14.34
   O2 + FMNH2 + methanesulfonate → H2O + FMN + Formaldehyde + H+ + Sulfite  (cytosol_0)
   Genes: PP_0238 or PP_3219

Genes: PP_0205, PP_0206, PP_0398, PP_2328, PP_0238, PP_3219, PP_2371

Subsystem: Sulfur metabolism